Fructose and mannose metabolism in Helicobacter pylori
Subsystem of 210.7960 (emmamglass/ProbioticsAndWomensHealth), a genome-scale metabolic model of Helicobacter pylori. It holds 7 reactions and 7 genes.
The model file names no subsystems; reactions are grouped by the subsystem or pathway that their identifiers have in BiGG, VMH, KEGG or MetaCyc, so a group may be only a fragment of its pathway.
Gene identifiers with a prefix, such as hpj:jhp_0104, appear to be sequence matches in KEGG and can belong to other species.

- L-Fuculose1-phosphate <-> L-Lactaldehyde + Glycerone-phosphate in the cytosol. L-Fuculose-1-Phosphate Lactaldehyde-Lyase (EC 4.1.2.17), encoded by hpj:jhp_0104.
- D-fructose-1-phosphate <-> D-Glyceraldehyde + Glycerone-phosphate in the cytosol. D-Fructose 1-phosphate D-glyceraldehyde-3-phosphate-lyase (EC 4.1.2.13), encoded by hpj:jhp_0162.
- D-Mannose1-phosphate + GTP -> PPi + GDP-mannose in the cytosol. Mannose-1-Phosphate Guanylyltransferase (EC 2.7.7.13), encoded by hpi:hp908_0045.
- GDP-mannose -> GDP-4-dehydro-D-rhamnose + H2O in the cytosol. GDP-D-mannose 4,6-dehydratase (EC 4.2.1.47), encoded by hca:HPPC18_00200.
- NADPH + H+ + GDP-4-dehydro-D-rhamnose <-> GDP-L-fucose + NADP in the cytosol. GDP-L-fucose synthase (EC 1.1.1.271), encoded by hpi:hp908_0048.
- D-Mannose1-phosphate <-> D-mannose-6-phosphate in the cytosol. D-Mannose 6-phosphate 1,6-phosphomutase (EC 5.4.2.8), encoded by hpj:jhp_1196.
- D-Allose 6-phosphate <-> Allulose 6-phosphate in the cytosol. D-Allose-6-Phosphate Aldose-Ketose-Isomerase (EC 5.3.1.-), encoded by hpj:jhp_0521.

Genes: hca:HPPC18_00200, hpj:jhp_0104, hpi:hp908_0045, hpi:hp908_0048, hpj:jhp_1196, hpj:jhp_0521, hpj:jhp_0162